Drug metabolism - cytochrome P450 in Latilactobacillus sakei
Subsystem of Lactobacillus sakei strain FAM18311 (Tjmoutinho/Lactobacillus), a genome-scale metabolic model of Latilactobacillus sakei. It holds 3 reactions and 4 genes.
The model file names no subsystems; reactions are grouped by the subsystem or pathway that their identifiers have in BiGG, VMH, KEGG or MetaCyc, so a group may be only a fragment of its pathway.

1. 4-hydroxy-5-phenyltetrahydro-1,3-oxazin-2-one:NAD+ oxidoreductase, EC 1.1.1.1
   NAD + 4-Hydroxy-5-phenyltetrahydro-1,3-oxazin-2-one <-> NADH + H+ + 5-Phenyl-1,3-oxazinane-2,4-dione  (cytosol)
   Genes: 1599__SBML_DOT8SBML_DOT__peg_._1785 or 1599__SBML_DOT8SBML_DOT__peg_._378 or 1599__SBML_DOT8SBML_DOT__peg_._542 or 1599__SBML_DOT8SBML_DOT__peg_._915

2. alcophosphamide:NAD+ oxidoreductase, EC 1.1.1.1
   NADH + H+ + Aldophosphamide <-> NAD + Alcophosphamide  (cytosol)
   Genes: 1599__SBML_DOT8SBML_DOT__peg_._1785 or 1599__SBML_DOT8SBML_DOT__peg_._378 or 1599__SBML_DOT8SBML_DOT__peg_._542 or 1599__SBML_DOT8SBML_DOT__peg_._915

3. 2-phenyl-1,3-propanediol monocarbamate:NAD+ oxidoreductase, EC 1.1.1.1
   NAD + 2-Phenyl-1,3-propanediol monocarbamate <-> NADH + H+ + 3-Carbamoyl-2-phenylpropionaldehyde  (cytosol)
   Genes: 1599__SBML_DOT8SBML_DOT__peg_._1785 or 1599__SBML_DOT8SBML_DOT__peg_._378 or 1599__SBML_DOT8SBML_DOT__peg_._542 or 1599__SBML_DOT8SBML_DOT__peg_._915